Pathway: Biosynthesis of secondary metabolites - Chlamydia trachomatis Ia/SotonIa1
KEGG pathway ctrh01110
Organism: Chlamydia trachomatis Ia/SotonIa1 (Prokaryotes > Bacteria > Chlamydiota > Chlamydia)
The steps and any description are KEGG's general ones. This genome's genes are matched to them by orthology.
Class: Pathway map

## Heme biosynthesis, plants and bacteria, glutamate => heme (module M00121, complete in this genome)
Step 1: L-Glutamate <=> L-Glutamyl-tRNA(Glu). tRNA(Glu) + L-Glutamate + ATP <=> L-Glutamyl-tRNA(Glu) + Diphosphate + AMP (R05578, EC 6.1.1.17). Catalysed by glutamyl-tRNA synthetase: SOTONIA1_00472.
Step 2: L-Glutamyl-tRNA(Glu) <=> (S)-4-Amino-5-oxopentanoate. L-Glutamyl-tRNA(Glu) + NADPH + H+ <=> (S)-4-Amino-5-oxopentanoate + tRNA(Glu) + NADP+ (R04109, EC 1.2.1.70). Catalysed by glutamyl-tRNA reductase: SOTONIA1_00705.
Step 3: (S)-4-Amino-5-oxopentanoate <=> 5-Aminolevulinate. 5-Aminolevulinate <=> (S)-4-Amino-5-oxopentanoate (R02272, EC 5.4.3.8). Catalysed by glutamate-1-semialdehyde 2,1-aminomutase: SOTONIA1_00219.
Step 4: 5-Aminolevulinate <=> Porphobilinogen. 2 5-Aminolevulinate <=> Porphobilinogen + 2 H2O (R00036, EC 4.2.1.24). Catalysed by porphobilinogen synthase: SOTONIA1_00673.
Step 5: Porphobilinogen <=> Hydroxymethylbilane. 4 Porphobilinogen + H2O <=> Hydroxymethylbilane + 4 Ammonia (R00084, EC 2.5.1.61). Catalysed by hydroxymethylbilane synthase: SOTONIA1_00310.
Step 6: Hydroxymethylbilane <=> Uroporphyrinogen III. Hydroxymethylbilane <=> Uroporphyrinogen III + H2O (R03165, EC 4.2.1.75). Catalysed by uroporphyrinogen-III synthase: SOTONIA1_00459.
Step 7: Uroporphyrinogen III <=> Coproporphyrinogen III. Uroporphyrinogen III <=> Coproporphyrinogen III + 4 CO2 (R03197, EC 4.1.1.37). Catalysed by uroporphyrinogen decarboxylase: SOTONIA1_00799.
Step 8: Coproporphyrinogen III <=> Protoporphyrinogen IX. Coproporphyrinogen III + 2 S-Adenosyl-L-methionine <=> Protoporphyrinogen IX + 2 CO2 + 2 L-Methionine + 2 5'-Deoxyadenosine (R06895, EC 1.3.98.3). Catalysed by oxygen-independent coproporphyrinogen III oxidase: SOTONIA1_00798.
Step 9: Protoporphyrinogen IX <=> Protoporphyrin. Protoporphyrinogen IX + 3 Oxygen <=> Protoporphyrin + 3 Hydrogen peroxide (R03222, EC 1.3.3.4). Catalysed by protoporphyrinogen/coproporphyrinogen III oxidase: SOTONIA1_00797.
Step 10: Protoporphyrin <=> Heme. Protoporphyrin + Fe2+ <=> Heme + 2 H+ (R00310, EC 4.98.1.1). Catalysed by protoporphyrin/coproporphyrin ferrochelatase: SOTONIA1_00517.

## Shikimate pathway, phosphoenolpyruvate + erythrose-4P => chorismate (module M00022, complete in this genome)
Step 1: Phosphoenolpyruvate + D-Erythrose 4-phosphate <=> 2-Dehydro-3-deoxy-D-arabino-heptonate 7-phosphate. Phosphoenolpyruvate + D-Erythrose 4-phosphate + H2O <=> 2-Dehydro-3-deoxy-D-arabino-heptonate 7-phosphate + Orthophosphate (R01826, EC 2.5.1.54). Catalysed by 3-deoxy-7-phosphoheptulonate synthase: SOTONIA1_00402.
Step 2: 2-Dehydro-3-deoxy-D-arabino-heptonate 7-phosphate <=> 3-Dehydroquinate. 2-Dehydro-3-deoxy-D-arabino-heptonate 7-phosphate <=> 3-Dehydroquinate + Orthophosphate (R03083, EC 4.2.3.4). Catalysed by 3-dehydroquinate synthase: SOTONIA1_00389.
Step 3: 3-Dehydroquinate <=> 3-Dehydroshikimate. 3-Dehydroquinate <=> 3-Dehydroshikimate + H2O (R03084, EC 4.2.1.10). Catalysed by 3-dehydroquinate dehydratase / shikimate dehydrogenase: SOTONIA1_00390.
Step 4: 3-Dehydroshikimate <=> Shikimate. Shikimate + NADP+ <=> 3-Dehydroshikimate + NADPH + H+ (R02413, EC 1.1.1.25). Catalysed by 3-dehydroquinate dehydratase / shikimate dehydrogenase: SOTONIA1_00390.
Step 5: Shikimate <=> Shikimate 3-phosphate. ATP + Shikimate <=> ADP + Shikimate 3-phosphate (R02412, EC 2.7.1.71). Catalysed by shikimate kinase: SOTONIA1_00387.
Step 6: Shikimate 3-phosphate <=> 5-O-(1-Carboxyvinyl)-3-phosphoshikimate. Phosphoenolpyruvate + Shikimate 3-phosphate <=> Orthophosphate + 5-O-(1-Carboxyvinyl)-3-phosphoshikimate (R03460, EC 2.5.1.19). Catalysed by 3-phosphoshikimate 1-carboxyvinyltransferase: SOTONIA1_00386.
Step 7: 5-O-(1-Carboxyvinyl)-3-phosphoshikimate <=> Chorismate. 5-O-(1-Carboxyvinyl)-3-phosphoshikimate <=> Chorismate + Orthophosphate (R01714, EC 4.2.3.5). Catalysed by chorismate synthase: SOTONIA1_00388.

## Riboflavin biosynthesis, plants and bacteria, GTP => riboflavin/FMN/FAD (module M00125, partly present)
Step 1: GTP <=> 2,5-Diamino-6-(5-phospho-D-ribosylamino)pyrimidin-4(3H)-one. GTP + 4 H2O <=> Formate + 2,5-Diamino-6-(5-phospho-D-ribosylamino)pyrimidin-4(3H)-one + 2 Orthophosphate (R00425, EC 3.5.4.25). Catalysed by 3,4-dihydroxy 2-butanone 4-phosphate synthase / GTP cyclohydrolase II: SOTONIA1_00779.
Step 2: 2,5-Diamino-6-(5-phospho-D-ribosylamino)pyrimidin-4(3H)-one <=> 5-Amino-6-(5'-phosphoribosylamino)uracil. 2,5-Diamino-6-(5-phospho-D-ribosylamino)pyrimidin-4(3H)-one + H2O <=> 5-Amino-6-(5'-phosphoribosylamino)uracil + Ammonia (R03459, EC 3.5.4.26). Catalysed by diaminohydroxyphosphoribosylaminopyrimidine deaminase / 5-amino-6-(5-phosphoribosylamino)uracil reductase: SOTONIA1_00778.
Step 3: 5-Amino-6-(5'-phosphoribosylamino)uracil <=> 5-Amino-6-(5'-phospho-D-ribitylamino)uracil. 5-Amino-6-(5'-phospho-D-ribitylamino)uracil + NADP+ <=> 5-Amino-6-(5'-phosphoribosylamino)uracil + NADPH + H+ (R03458, EC 1.1.1.193). Catalysed by diaminohydroxyphosphoribosylaminopyrimidine deaminase / 5-amino-6-(5-phosphoribosylamino)uracil reductase: SOTONIA1_00778.
Step 4: 5-Amino-6-(5'-phospho-D-ribitylamino)uracil <=> 5-Amino-6-(1-D-ribitylamino)uracil. Reaction R07280. No gene is listed for this step.
Step 5: New starting compound: D-Ribulose 5-phosphate <=> L-3,4-Dihydroxybutan-2-one 4-phosphate. D-Ribulose 5-phosphate <=> L-3,4-Dihydroxybutan-2-one 4-phosphate + Formate (R07281, EC 4.1.99.12). Catalysed by 3,4-dihydroxy 2-butanone 4-phosphate synthase / GTP cyclohydrolase II: SOTONIA1_00779.
Step 6: 5-Amino-6-(1-D-ribitylamino)uracil + L-3,4-Dihydroxybutan-2-one 4-phosphate <=> 6,7-Dimethyl-8-(D-ribityl)lumazine. 5-Amino-6-(1-D-ribitylamino)uracil + L-3,4-Dihydroxybutan-2-one 4-phosphate <=> 6,7-Dimethyl-8-(D-ribityl)lumazine + 2 H2O + Orthophosphate (R04457, EC 2.5.1.78). Catalysed by 6,7-dimethyl-8-ribityllumazine synthase: SOTONIA1_00780.
Step 7: 6,7-Dimethyl-8-(D-ribityl)lumazine <=> Riboflavin. 2 6,7-Dimethyl-8-(D-ribityl)lumazine <=> Riboflavin + 5-Amino-6-(1-D-ribitylamino)uracil (R00066, EC 2.5.1.9). Catalysed by riboflavin synthase: SOTONIA1_00426.
Step 8: Riboflavin <=> FMN. ATP + Riboflavin <=> ADP + FMN (R00549, EC 2.7.1.26). Catalysed by riboflavin kinase / FMN adenylyltransferase: SOTONIA1_00095.
Step 9: FMN <=> FAD. ATP + FMN <=> Diphosphate + FAD (R00161, EC 2.7.7.2). Catalysed by riboflavin kinase / FMN adenylyltransferase: SOTONIA1_00095.

## C5 isoprenoid biosynthesis, non-mevalonate pathway (module M00096, partly present)
Step 1: D-Glyceraldehyde 3-phosphate + Pyruvate <=> 1-Deoxy-D-xylulose 5-phosphate. Pyruvate + D-Glyceraldehyde 3-phosphate <=> 1-Deoxy-D-xylulose 5-phosphate + CO2 (R05636, EC 2.2.1.7). Catalysed by 1-deoxy-D-xylulose-5-phosphate synthase: SOTONIA1_00348.
Step 2: 1-Deoxy-D-xylulose 5-phosphate <=> 2-C-Methyl-D-erythritol 4-phosphate. 2-C-Methyl-D-erythritol 4-phosphate + NADP+ <=> 1-Deoxy-D-xylulose 5-phosphate + NADPH + H+ (R05688, EC 1.1.1.267). Catalysed by 1-deoxy-D-xylulose-5-phosphate reductoisomerase: SOTONIA1_00074.
Step 3: 2-C-Methyl-D-erythritol 4-phosphate <=> 4-(Cytidine 5'-diphospho)-2-C-methyl-D-erythritol. 2-C-Methyl-D-erythritol 4-phosphate + CTP <=> 4-(Cytidine 5'-diphospho)-2-C-methyl-D-erythritol + Diphosphate (R05633, EC 2.7.7.60). Catalysed by 2-C-methyl-D-erythritol 4-phosphate cytidylyltransferase: SOTONIA1_00489.
Step 4: 4-(Cytidine 5'-diphospho)-2-C-methyl-D-erythritol <=> 2-Phospho-4-(cytidine 5'-diphospho)-2-C-methyl-D-erythritol. 4-(Cytidine 5'-diphospho)-2-C-methyl-D-erythritol + ATP <=> 2-Phospho-4-(cytidine 5'-diphospho)-2-C-methyl-D-erythritol + ADP (R05634, EC 2.7.1.148). Catalysed by 4-diphosphocytidyl-2-C-methyl-D-erythritol kinase: SOTONIA1_00860.
Step 5: 2-Phospho-4-(cytidine 5'-diphospho)-2-C-methyl-D-erythritol <=> 2-C-Methyl-D-erythritol 2,4-cyclodiphosphate. 2-Phospho-4-(cytidine 5'-diphospho)-2-C-methyl-D-erythritol <=> 2-C-Methyl-D-erythritol 2,4-cyclodiphosphate + CMP (R05637, EC 4.6.1.12). Catalysed by 2-C-methyl-D-erythritol 2,4-cyclodiphosphate synthase: SOTONIA1_00460.
Step 6: 2-C-Methyl-D-erythritol 2,4-cyclodiphosphate <=> 1-Hydroxy-2-methyl-2-butenyl 4-diphosphate. 2-C-Methyl-D-erythritol 2,4-cyclodiphosphate + 2 Reduced ferredoxin <=> 1-Hydroxy-2-methyl-2-butenyl 4-diphosphate + H2O + 2 Oxidized ferredoxin (R08689, EC 1.17.7.1). Catalysed by (E)-4-hydroxy-3-methylbut-2-enyl-diphosphate synthase: SOTONIA1_00059. Alternatively: 1-Hydroxy-2-methyl-2-butenyl 4-diphosphate + H2O + Oxidized flavodoxin <=> 2-C-Methyl-D-erythritol 2,4-cyclodiphosphate + Reduced flavodoxin (R10859, EC 1.17.7.3). Catalysed by (E)-4-hydroxy-3-methylbut-2-enyl-diphosphate synthase: SOTONIA1_00059.
Step 7: 1-Hydroxy-2-methyl-2-butenyl 4-diphosphate <=> Isopentenyl diphosphate. 1-Hydroxy-2-methyl-2-butenyl 4-diphosphate + 2 Reduced ferredoxin + 2 H+ <=> Isopentenyl diphosphate + 2 Oxidized ferredoxin + H2O (R05884, EC 1.17.7.4). Catalysed by 4-hydroxy-3-methylbut-2-en-1-yl diphosphate reductase: SOTONIA1_00920.
Step 8: Isopentenyl diphosphate <=> Dimethylallyl diphosphate. Reaction R01123. No gene is listed for this step.

## Lysine biosynthesis, DAP aminotransferase pathway, aspartate => lysine (module M00527, partly present)
Step 1: L-Aspartate <=> 4-Phospho-L-aspartate. ATP + L-Aspartate <=> ADP + 4-Phospho-L-aspartate (R00480, EC 2.7.2.4). Catalysed by aspartate kinase: SOTONIA1_00382.
Step 2: 4-Phospho-L-aspartate <=> L-Aspartate 4-semialdehyde. L-Aspartate 4-semialdehyde + Orthophosphate + NADP+ <=> 4-Phospho-L-aspartate + NADPH + H+ (R02291, EC 1.2.1.11). Catalysed by aspartate-semialdehyde dehydrogenase: SOTONIA1_00383.
Step 3: L-Aspartate 4-semialdehyde <=> (2S,4S)-4-Hydroxy-2,3,4,5-tetrahydrodipicolinate. L-Aspartate 4-semialdehyde + Pyruvate <=> (2S,4S)-4-Hydroxy-2,3,4,5-tetrahydrodipicolinate + H2O (R10147, EC 4.3.3.7). Catalysed by 4-hydroxy-tetrahydrodipicolinate synthase: SOTONIA1_00381.
Step 4: (2S,4S)-4-Hydroxy-2,3,4,5-tetrahydrodipicolinate <=> 2,3,4,5-Tetrahydrodipicolinate. 2,3,4,5-Tetrahydrodipicolinate + NAD+ + H2O <=> (2S,4S)-4-Hydroxy-2,3,4,5-tetrahydrodipicolinate + NADH + H+ (R04198, EC 1.17.1.8). Catalysed by 4-hydroxy-tetrahydrodipicolinate reductase: SOTONIA1_00384. Alternatively: 2,3,4,5-Tetrahydrodipicolinate + NADP+ + H2O <=> (2S,4S)-4-Hydroxy-2,3,4,5-tetrahydrodipicolinate + NADPH + H+ (R04199, EC 1.17.1.8). Catalysed by 4-hydroxy-tetrahydrodipicolinate reductase: SOTONIA1_00384.
Step 5: 2,3,4,5-Tetrahydrodipicolinate <=> LL-2,6-Diaminoheptanedioate. LL-2,6-Diaminoheptanedioate + 2-Oxoglutarate <=> 2,3,4,5-Tetrahydrodipicolinate + L-Glutamate + H2O (R07613, EC 2.6.1.83). Catalysed by LL-diaminopimelate aminotransferase: SOTONIA1_00411.
Step 6: LL-2,6-Diaminoheptanedioate <=> meso-2,6-Diaminoheptanedioate (R02735, EC 5.1.1.7). Catalysed by diaminopimelate epimerase: SOTONIA1_00456.
Step 7: meso-2,6-Diaminoheptanedioate <=> L-Lysine. Reaction R00451. No gene is listed for this step.

## Trehalose biosynthesis, D-glucose-1P => trehalose (module M00565, partly present)
Step 1: D-Glucose 1-phosphate <=> ADP-glucose. ATP + D-Glucose 1-phosphate <=> Diphosphate + ADP-glucose (R00948, EC 2.7.7.27). Catalysed by glucose-1-phosphate adenylyltransferase: SOTONIA1_00521.
Step 2: ADP-glucose <=> Amylose. ADP-glucose + Amylose <=> ADP + Amylose (R02421, EC 2.4.1.21). Catalysed by starch synthase: SOTONIA1_00853.
Step 3: Amylose <=> Starch (R02110, EC 2.4.1.18). Catalysed by 1,4-alpha-glucan branching enzyme: SOTONIA1_00929.
Step 4: Starch <=> Maltodextrin. Starch + n H2O <=> (n+1) Maltodextrin (R11261, EC 3.2.1.68). Catalysed by isoamylase: SOTONIA1_00044.
Step 5: Maltodextrin <=> 1-alpha-D-[(1->4)-alpha-D-Glucosyl](n-1)-alpha-D-glucopyranoside. Reaction R01824. No gene is listed for this step.
Step 6: 1-alpha-D-[(1->4)-alpha-D-Glucosyl](n-1)-alpha-D-glucopyranoside <=> alpha,alpha-Trehalose. Reaction R11256. No gene is listed for this step.

## C10-C20 isoprenoid biosynthesis, bacteria (module M00364, partly present)
Step 1: Dimethylallyl diphosphate + Isopentenyl diphosphate <=> Geranyl diphosphate. Dimethylallyl diphosphate + Isopentenyl diphosphate <=> Diphosphate + Geranyl diphosphate (R01658, EC 2.5.1.1). Catalysed by geranylgeranyl diphosphate synthase, type II: SOTONIA1_00667.
Step 2: Geranyl diphosphate + Isopentenyl diphosphate <=> trans,trans-Farnesyl diphosphate. Geranyl diphosphate + Isopentenyl diphosphate <=> Diphosphate + trans,trans-Farnesyl diphosphate (R02003, EC 2.5.1.10). Catalysed by geranylgeranyl diphosphate synthase, type II: SOTONIA1_00667.
Step 3: trans,trans-Farnesyl diphosphate + Isopentenyl diphosphate <=> Geranylgeranyl diphosphate. trans,trans-Farnesyl diphosphate + Isopentenyl diphosphate <=> Diphosphate + Geranylgeranyl diphosphate (R02061, EC 2.5.1.29). Catalysed by geranylgeranyl diphosphate synthase, type II: SOTONIA1_00667.

## Further reactions
- trans-Anhydromevalonate 5-phosphate <=> Isopentenyl phosphate. trans-Anhydromevalonate 5-phosphate <=> Isopentenyl phosphate + CO2 (R12895, EC 4.1.1.126). Catalysed by flavin prenyltransferase: SOTONIA1_00229.
- Glycine <=> L-Serine. 5,10-Methylenetetrahydrofolate + Glycine + H2O <=> Tetrahydrofolate + L-Serine (R00945, EC 2.1.2.1). Catalysed by glycine hydroxymethyltransferase: SOTONIA1_00458.
- Glycine <=> Ammonia. Glycine + Tetrahydrofolate + NAD+ <=> 5,10-Methylenetetrahydrofolate + Ammonia + CO2 + NADH + H+ (R01221, EC 1.4.1.27). Catalysed by dihydrolipoyl dehydrogenase: SOTONIA1_00593; glycine cleavage system H protein: SOTONIA1_00293.
- Demethylmenaquinol <=> Menaquinol. Demethylmenaquinol + S-Adenosyl-L-methionine <=> Menaquinol + S-Adenosyl-L-homocysteine (R09736, EC 2.1.1.163). Catalysed by demethylmenaquinone methyltransferase / 2-methoxy-6-polyprenyl-1,4-benzoquinol methylase: SOTONIA1_00454.
- 4-Hydroxybenzoate + all-trans-Polyprenyl diphosphate <=> 4-Hydroxy-3-polyprenylbenzoate. all-trans-Polyprenyl diphosphate + 4-Hydroxybenzoate <=> 4-Hydroxy-3-polyprenylbenzoate + Diphosphate (R05000, EC 2.5.1.39). Catalysed by 4-hydroxybenzoate polyprenyltransferase: SOTONIA1_00228.
- 4-Hydroxy-3-polyprenylbenzoate <=> 2-Polyprenylphenol. 2-Polyprenylphenol + CO2 <=> 4-Hydroxy-3-polyprenylbenzoate (R04985, EC 4.1.1.98). Catalysed by flavin prenyltransferase: SOTONIA1_00229.
- 2-Methoxy-6-all-trans-polyprenyl-1,4-benzoquinol <=> 5-Methoxy-2-methyl-3-(all-trans-polyprenyl)benzene-1,4-diol. S-Adenosyl-L-methionine + 2-Methoxy-6-all-trans-polyprenyl-1,4-benzoquinol <=> S-Adenosyl-L-homocysteine + 5-Methoxy-2-methyl-3-(all-trans-polyprenyl)benzene-1,4-diol (R09737, EC 2.1.1.201). Catalysed by demethylmenaquinone methyltransferase / 2-methoxy-6-polyprenyl-1,4-benzoquinol methylase: SOTONIA1_00454.
- D-Mannose 6-phosphate <=> D-Mannose 1-phosphate (R01818, EC 5.4.2.8). Catalysed by phosphomannomutase: SOTONIA1_00306.
- Anthraniloyl-CoA <=> 2-Methylquinolin-4-ol. Anthraniloyl-CoA + 2 Malonyl-CoA <=> 2-Methylquinolin-4-ol + 3 CO2 + 3 CoA (R12049, EC 2.3.1.-). Catalysed by acyl carrier protein: SOTONIA1_00247.
- Indoleglycerol phosphate <=> Indole. Indoleglycerol phosphate <=> Indole + D-Glyceraldehyde 3-phosphate (R02340, EC 4.2.1.20). Catalysed by tryptophan synthase alpha chain: SOTONIA1_00175; tryptophan synthase beta chain: SOTONIA1_00174.
- (S)-Malate <=> Oxaloacetate. (S)-Malate + NAD+ <=> Oxaloacetate + NADH + H+ (R00342, EC 1.1.1.37). Catalysed by malate dehydrogenase: SOTONIA1_00396.
- Indoleglycerol phosphate <=> L-Tryptophan. L-Serine + Indoleglycerol phosphate <=> L-Tryptophan + D-Glyceraldehyde 3-phosphate + H2O (R02722, EC 4.2.1.20). Catalysed by tryptophan synthase alpha chain: SOTONIA1_00175; tryptophan synthase beta chain: SOTONIA1_00174.
- Phenylpyruvate <=> L-Phenylalanine. L-Phenylalanine + 2-Oxoglutarate <=> Phenylpyruvate + L-Glutamate (R00694, EC 2.6.1.1). Catalysed by aspartate aminotransferase: SOTONIA1_00678.
- trans,trans-Farnesyl diphosphate <=> di-trans,poly-cis-Undecaprenyl diphosphate. trans,trans-Farnesyl diphosphate + 8 Isopentenyl diphosphate <=> di-trans,poly-cis-Undecaprenyl diphosphate + 8 Diphosphate (R06447, EC 2.5.1.31). Catalysed by undecaprenyl diphosphate synthase: SOTONIA1_00477.
- Acyl-carrier protein + Malonyl-CoA <=> Malonyl-[acyl-carrier protein]. Malonyl-CoA + Acyl-carrier protein <=> CoA + Malonyl-[acyl-carrier protein] (R01626, EC 2.3.1.39). Catalysed by [acyl-carrier-protein] S-malonyltransferase: SOTONIA1_00249.
- Acetyl-CoA <=> Malonyl-CoA. ATP + Acetyl-CoA + HCO3- <=> ADP + Orthophosphate + Malonyl-CoA (R00742, EC 6.4.1.2). Catalysed by acetyl-CoA carboxylase, biotin carboxylase subunit: SOTONIA1_00126; acetyl-CoA carboxylase carboxyl transferase subunit alpha: SOTONIA1_00276; acetyl-CoA carboxylase carboxyl transferase subunit beta: SOTONIA1_00304; acetyl-CoA carboxylase biotin carboxyl carrier protein: SOTONIA1_00125.
- Malonyl-CoA <=> Dodecanoyl-[acyl-carrier protein]. Malonyl-CoA + Acetyl-CoA <=> Dodecanoyl-[acyl-carrier protein] (R11671). Catalysed by 3-oxoacyl-[acyl-carrier protein] reductase: SOTONIA1_00248; enoyl-[acyl-carrier protein] reductase I: SOTONIA1_00106; [acyl-carrier-protein] S-malonyltransferase: SOTONIA1_00249.
- L-Aspartate <=> Oxaloacetate. L-Aspartate + 2-Oxoglutarate <=> Oxaloacetate + L-Glutamate (R00355, EC 2.6.1.1). Catalysed by aspartate aminotransferase: SOTONIA1_00678.
- Pyruvate <=> Phosphoenolpyruvate. ATP + Pyruvate <=> ADP + Phosphoenolpyruvate (R00200, EC 2.7.1.40). Catalysed by pyruvate kinase: SOTONIA1_00349.
- Pyruvate <=> Acetyl-CoA. Pyruvate + CoA + NAD+ <=> Acetyl-CoA + CO2 + NADH + H+ (R00209, EC 1.2.1.104). Catalysed by pyruvate dehydrogenase E1 component subunit alpha: SOTONIA1_00256; pyruvate dehydrogenase E1 component subunit beta: SOTONIA1_00257; dihydrolipoyl dehydrogenase: SOTONIA1_00593; pyruvate dehydrogenase E2 component (dihydrolipoyllysine-residue acetyltransferase): SOTONIA1_00258.
- Oxaloacetate <=> Phosphoenolpyruvate. GTP + Oxaloacetate <=> GDP + Phosphoenolpyruvate + CO2 (R00431, EC 4.1.1.32). Catalysed by phosphoenolpyruvate carboxykinase (GTP): SOTONIA1_00758.
- Oxaloacetate <=> Phosphoenolpyruvate. ITP + Oxaloacetate <=> IDP + Phosphoenolpyruvate + CO2 (R00726, EC 4.1.1.32). Catalysed by phosphoenolpyruvate carboxykinase (GTP): SOTONIA1_00758.
- 4-Coumarate <=> 4-Hydroxystyrene. 4-Coumarate <=> 4-Hydroxystyrene + CO2 (R02952, EC 4.1.1.102). Catalysed by flavin prenyltransferase: SOTONIA1_00229.
- L-Tyrosine <=> 3-(4-Hydroxyphenyl)pyruvate. L-Tyrosine + 2-Oxoglutarate <=> 3-(4-Hydroxyphenyl)pyruvate + L-Glutamate (R00734, EC 2.6.1.1). Catalysed by aspartate aminotransferase: SOTONIA1_00678.
- Dimethylallyl diphosphate <=> tRNA containing 6-isopentenyladenosine. Dimethylallyl diphosphate + tRNA adenine <=> Diphosphate + tRNA containing 6-isopentenyladenosine (R01122, EC 2.5.1.75). Catalysed by tRNA dimethylallyltransferase: SOTONIA1_00822.
- Dimethylallyl diphosphate <=> 1-Hydroxy-2-methyl-2-butenyl 4-diphosphate. Dimethylallyl diphosphate + 2 Oxidized ferredoxin + H2O <=> 1-Hydroxy-2-methyl-2-butenyl 4-diphosphate + 2 Reduced ferredoxin + 2 H+ (R08210, EC 1.17.7.4). Catalysed by 4-hydroxy-3-methylbut-2-en-1-yl diphosphate reductase: SOTONIA1_00920.
- 3-[(1-Carboxyvinyl)oxy]benzoate <=> 6-Amino-6-deoxyfutalosine. S-Adenosyl-L-methionine + 3-[(1-Carboxyvinyl)oxy]benzoate + H2O <=> 6-Amino-6-deoxyfutalosine + L-Methionine + HCO3- (R10667, EC 2.5.1.120). Catalysed by aminodeoxyfutalosine synthase: SOTONIA1_00452.
- Dehypoxanthine futalosine <=> Cyclic dehypoxanthine futalosine. Dehypoxanthine futalosine + S-Adenosyl-L-methionine <=> Cyclic dehypoxanthine futalosine + 5'-Deoxyadenosine + L-Methionine (R08588, EC 1.21.98.1). Catalysed by cyclic dehypoxanthinyl futalosine synthase: SOTONIA1_00823.
- L-Valine <=> 3-Methyl-2-oxobutanoic acid. L-Valine + H2O + NAD+ <=> 3-Methyl-2-oxobutanoic acid + Ammonia + NADH + H+ (R01434, EC 1.4.1.9). Catalysed by leucine dehydrogenase: SOTONIA1_00829.
- L-Isoleucine <=> (S)-3-Methyl-2-oxopentanoic acid. L-Isoleucine + NAD+ + H2O <=> (S)-3-Methyl-2-oxopentanoic acid + Ammonia + NADH + H+ (R02196, EC 1.4.1.9). Catalysed by leucine dehydrogenase: SOTONIA1_00829.
- 2-Oxoglutarate <=> Succinyl-CoA. 2-Oxoglutarate + CoA + NAD+ <=> Succinyl-CoA + CO2 + NADH + H+ (R08549, EC 1.2.1.105). Catalysed by 2-oxoglutarate dehydrogenase E1 component: SOTONIA1_00056; dihydrolipoyl dehydrogenase: SOTONIA1_00593; 2-oxoglutarate dehydrogenase E2 component (dihydrolipoamide succinyltransferase): SOTONIA1_00057, SOTONIA1_00421.
- Uroporphyrinogen I <=> Coproporphyrinogen I. Uroporphyrinogen I <=> Coproporphyrinogen I + 4 CO2 (R04972, EC 4.1.1.37). Catalysed by uroporphyrinogen decarboxylase: SOTONIA1_00799.
- Coproporphyrinogen III <=> Coproporphyrin III. Coproporphyrinogen III + 3 Oxygen <=> Coproporphyrin III + 3 Hydrogen peroxide (R04178, EC 1.3.3.15). Catalysed by protoporphyrinogen/coproporphyrinogen III oxidase: SOTONIA1_00797.
- 3-Phospho-D-glycerate <=> 3-Phospho-D-glyceroyl phosphate. ATP + 3-Phospho-D-glycerate <=> ADP + 3-Phospho-D-glyceroyl phosphate (R01512, EC 2.7.2.3). Catalysed by phosphoglycerate kinase: SOTONIA1_00740.
- 2-Phospho-D-glycerate <=> Phosphoenolpyruvate. 2-Phospho-D-glycerate <=> Phosphoenolpyruvate + H2O (R00658, EC 4.2.1.11). Catalysed by enolase 1/2/3: SOTONIA1_00623.
- 2-Phospho-D-glycerate <=> 3-Phospho-D-glycerate (R01518, EC 5.4.2.11). Catalysed by 2,3-bisphosphoglycerate-dependent phosphoglycerate mutase: SOTONIA1_00770.
- CDP-diacylglycerol <=> Phosphatidylserine. CDP-diacylglycerol + L-Serine <=> CMP + Phosphatidylserine (R01800, EC 2.7.8.8). Catalysed by CDP-diacylglycerol---serine O-phosphatidyltransferase: SOTONIA1_00885.
- Phosphatidylserine <=> Phosphatidylethanolamine. Phosphatidylserine <=> Phosphatidylethanolamine + CO2 (R02055, EC 4.1.1.65). Catalysed by phosphatidylserine decarboxylase: SOTONIA1_00746.
- Phosphatidate <=> CDP-diacylglycerol. CTP + Phosphatidate <=> Diphosphate + CDP-diacylglycerol (R01799, EC 2.7.7.41). Catalysed by phosphatidate cytidylyltransferase: SOTONIA1_00478.
- Phosphatidate <=> 1-Acyl-sn-glycerol 3-phosphate. Phosphatidate + CoA <=> 1-Acyl-sn-glycerol 3-phosphate + Acyl-CoA (R02241, EC 2.3.1.51). Catalysed by 1-acyl-sn-glycerol-3-phosphate acyltransferase: SOTONIA1_00480, SOTONIA1_00831.
- ADP <=> ATP. ATP + NDP <=> ADP + Nucleoside triphosphate (R00331, EC 2.7.4.6). Catalysed by nucleoside-diphosphate kinase: SOTONIA1_00533.
- sn-Glycerol 3-phosphate <=> Glycerone phosphate. sn-Glycerol 3-phosphate + NAD+ <=> Glycerone phosphate + NADH + H+ (R00842, EC 1.1.1.94). Catalysed by glycerol-3-phosphate dehydrogenase (NAD(P)+): SOTONIA1_00762.
- sn-Glycerol 3-phosphate <=> Glycerone phosphate. sn-Glycerol 3-phosphate + NADP+ <=> Glycerone phosphate + NADPH + H+ (R00844, EC 1.1.1.94). Catalysed by glycerol-3-phosphate dehydrogenase (NAD(P)+): SOTONIA1_00762.
- D-Ribulose 5-phosphate <=> D-Xylulose 5-phosphate (R01529, EC 5.1.3.1). Catalysed by ribulose-phosphate 3-epimerase: SOTONIA1_00123.
- 2-Polyprenyl-6-methoxy-1,4-benzoquinone <=> 2-Polyprenyl-3-methyl-6-methoxy-1,4-benzoquinone. 2-Polyprenyl-6-methoxy-1,4-benzoquinone + S-Adenosyl-L-methionine <=> 2-Polyprenyl-3-methyl-6-methoxy-1,4-benzoquinone + S-Adenosyl-L-homocysteine (R08774). Catalysed by demethylmenaquinone methyltransferase / 2-methoxy-6-polyprenyl-1,4-benzoquinol methylase: SOTONIA1_00454.
- D-Fructose 6-phosphate <=> D-Fructose 1,6-bisphosphate. ATP + D-Fructose 6-phosphate <=> ADP + D-Fructose 1,6-bisphosphate (R00756, EC 2.7.1.11). Catalysed by 6-phosphofructokinase 1: SOTONIA1_00212.
- D-Fructose 1,6-bisphosphate <=> Glycerone phosphate + D-Glyceraldehyde 3-phosphate (R01068, EC 4.1.2.13). Catalysed by fructose-bisphosphate aldolase, class I: SOTONIA1_00224.
- D-Glyceraldehyde 3-phosphate <=> Glycerone phosphate (R01015, EC 5.3.1.1). Catalysed by triosephosphate isomerase (TIM): SOTONIA1_00344.
- D-Glyceraldehyde 3-phosphate <=> 3-Phospho-D-glyceroyl phosphate. D-Glyceraldehyde 3-phosphate + Orthophosphate + NAD+ <=> 3-Phospho-D-glyceroyl phosphate + NADH + H+ (R01061, EC 1.2.1.12). Catalysed by glyceraldehyde 3-phosphate dehydrogenase (phosphorylating): SOTONIA1_00539.
- D-Glyceraldehyde 3-phosphate + D-Fructose 6-phosphate <=> D-Erythrose 4-phosphate + D-Xylulose 5-phosphate. D-Fructose 6-phosphate + D-Glyceraldehyde 3-phosphate <=> D-Erythrose 4-phosphate + D-Xylulose 5-phosphate (R01067, EC 2.2.1.1). Catalysed by transketolase: SOTONIA1_00805.
- D-Glyceraldehyde 3-phosphate + Sedoheptulose 7-phosphate <=> D-Xylulose 5-phosphate + D-Ribose 5-phosphate. Sedoheptulose 7-phosphate + D-Glyceraldehyde 3-phosphate <=> D-Ribose 5-phosphate + D-Xylulose 5-phosphate (R01641, EC 2.2.1.1). Catalysed by transketolase: SOTONIA1_00805.
- D-Ribose 5-phosphate <=> D-Ribulose 5-phosphate (R01056, EC 5.3.1.6). Catalysed by ribose 5-phosphate isomerase A: SOTONIA1_00222.
- D-Glyceraldehyde 3-phosphate + Sedoheptulose 7-phosphate <=> D-Erythrose 4-phosphate + D-Fructose 6-phosphate. Sedoheptulose 7-phosphate + D-Glyceraldehyde 3-phosphate <=> D-Erythrose 4-phosphate + D-Fructose 6-phosphate (R08575, EC 2.2.1.2). Catalysed by transaldolase: SOTONIA1_00324.
- D-Fructose 6-phosphate <=> D-Fructose 1,6-bisphosphate. Diphosphate + D-Fructose 6-phosphate <=> Orthophosphate + D-Fructose 1,6-bisphosphate (R00764, EC 2.7.1.90). Catalysed by diphosphate-dependent phosphofructokinase: SOTONIA1_00214.
- 2-Oxoadipate <=> Glutaryl-CoA. 2-Oxoadipate + CoA + NAD+ <=> Glutaryl-CoA + CO2 + NADH + H+ (R01933, EC 1.2.1.-). Catalysed by dihydrolipoyl dehydrogenase: SOTONIA1_00593; 2-oxoglutarate dehydrogenase E2 component (dihydrolipoamide succinyltransferase): SOTONIA1_00057, SOTONIA1_00421.
- Indole <=> L-Tryptophan. L-Serine + Indole <=> L-Tryptophan + H2O (R00674, EC 4.2.1.20). Catalysed by tryptophan synthase alpha chain: SOTONIA1_00175; tryptophan synthase beta chain: SOTONIA1_00174.
- L-Arginine <=> Agmatine. L-Arginine <=> Agmatine + CO2 (R00566, EC 4.1.1.19). Catalysed by arginine decarboxylase: SOTONIA1_00393.
- (S)-Malate <=> Fumarate. (S)-Malate <=> Fumarate + H2O (R01082, EC 4.2.1.2). Catalysed by fumarate hydratase, class II: SOTONIA1_00916.
- alpha-D-Glucose 6-phosphate <=> beta-D-Glucose 6-phosphate (R02739, EC 5.3.1.9). Catalysed by glucose-6-phosphate isomerase: SOTONIA1_00398.
- beta-D-Glucose 6-phosphate <=> D-Glucono-1,5-lactone 6-phosphate. beta-D-Glucose 6-phosphate + NADP+ <=> D-Glucono-1,5-lactone 6-phosphate + NADPH + H+ (R02736, EC 1.1.1.363, 1.1.1.49). Catalysed by glucose-6-phosphate 1-dehydrogenase: SOTONIA1_00192.
- D-Glucono-1,5-lactone 6-phosphate <=> 6-Phospho-D-gluconate. D-Glucono-1,5-lactone 6-phosphate + H2O <=> 6-Phospho-D-gluconate (R02035, EC 3.1.1.31). Catalysed by 6-phosphogluconolactonase: SOTONIA1_00193.
- 6-Phospho-D-gluconate <=> D-Ribulose 5-phosphate. 6-Phospho-D-gluconate + NADP+ <=> D-Ribulose 5-phosphate + CO2 + NADPH + H+ (R01528, EC 1.1.1.44). Catalysed by 6-phosphogluconate dehydrogenase: SOTONIA1_00066.
- 6-Phospho-D-gluconate <=> D-Ribulose 5-phosphate. 6-Phospho-D-gluconate + NAD+ <=> D-Ribulose 5-phosphate + CO2 + NADH + H+ (R10221, EC 1.1.1.343). Catalysed by 6-phosphogluconate dehydrogenase: SOTONIA1_00066.
- beta-D-Glucose 6-phosphate <=> D-Glucono-1,5-lactone 6-phosphate. beta-D-Glucose 6-phosphate + NAD+ <=> D-Glucono-1,5-lactone 6-phosphate + NADH + H+ (R10907, EC 1.1.1.363). Catalysed by glucose-6-phosphate 1-dehydrogenase: SOTONIA1_00192.
- alpha-D-Glucose 6-phosphate <=> beta-D-Fructose 6-phosphate (R02740, EC 5.3.1.9). Catalysed by glucose-6-phosphate isomerase: SOTONIA1_00398.
- alpha-D-Glucose 6-phosphate <=> D-Fructose 6-phosphate (R13199, EC 5.3.1.9). Catalysed by glucose-6-phosphate isomerase: SOTONIA1_00398.
- D-Glucose 6-phosphate <=> D-Fructose 6-phosphate (R00771, EC 5.3.1.9). Catalysed by glucose-6-phosphate isomerase: SOTONIA1_00398.
- Starch <=> D-Glucose 1-phosphate. Starch + Orthophosphate <=> Amylose + D-Glucose 1-phosphate (R02111, EC 2.4.1.1). Catalysed by glycogen phosphorylase: SOTONIA1_00259; 4-alpha-glucanotransferase: SOTONIA1_00089.
- Succinate <=> Succinyl-CoA. ATP + Succinate + CoA <=> ADP + Orthophosphate + Succinyl-CoA (R00405, EC 6.2.1.5). Catalysed by succinyl-CoA synthetase alpha subunit: SOTONIA1_00881; succinyl-CoA synthetase beta subunit: SOTONIA1_00880.
- Succinate <=> Fumarate. Quinone + Succinate <=> Hydroquinone + Fumarate (R02164, EC 1.3.5.1). Catalysed by succinate dehydrogenase flavoprotein subunit: SOTONIA1_00628; succinate dehydrogenase iron-sulfur subunit: SOTONIA1_00627; succinate dehydrogenase cytochrome b subunit: SOTONIA1_00629.
- Fe-coproporphyrin III <=> Coproporphyrin III. Fe-coproporphyrin III + 2 H+ <=> Coproporphyrin III + Fe2+ (R11329, EC 4.99.1.9). Catalysed by protoporphyrin/coproporphyrin ferrochelatase: SOTONIA1_00517.
- Aminofructose 6-phosphate <=> Iminoerythrose 4-phosphate. Aminofructose 6-phosphate + D-Ribose 5-phosphate <=> Iminoerythrose 4-phosphate + Sedoheptulose 7-phosphate (R06590, EC 2.2.1.1). Catalysed by transketolase: SOTONIA1_00805.
- AMP <=> ADP. ATP + AMP <=> 2 ADP (R00127, EC 2.7.4.3). Catalysed by adenylate kinase: SOTONIA1_00130.
- Xanthosine 5'-phosphate <=> Xanthosine. Xanthosine 5'-phosphate + H2O <=> Xanthosine + Orthophosphate (R02719, EC 3.1.3.5). Catalysed by 5'/3'-nucleotidase: SOTONIA1_00227.
- L-Leucine <=> 4-Methyl-2-oxopentanoate. L-Leucine + H2O + NAD+ <=> 4-Methyl-2-oxopentanoate + Ammonia + NADH + H+ (R01088, EC 1.4.1.9). Catalysed by leucine dehydrogenase: SOTONIA1_00829.
- Apo-[acyl-carrier protein] <=> Acyl-carrier protein. CoA + Apo-[acyl-carrier protein] <=> Adenosine 3',5'-bisphosphate + Acyl-carrier protein (R01625, EC 2.7.8.7). Catalysed by holo-[acyl-carrier protein] synthase: SOTONIA1_00102.
- 2-Octaprenyl-6-methoxy-1,4-benzoquinone <=> 2-Octaprenyl-3-methyl-6-methoxy-1,4-benzoquinone. 2-Octaprenyl-6-methoxy-1,4-benzoquinone + S-Adenosyl-L-methionine <=> 2-Octaprenyl-3-methyl-6-methoxy-1,4-benzoquinone + S-Adenosyl-L-homocysteine (R04990). Catalysed by demethylmenaquinone methyltransferase / 2-methoxy-6-polyprenyl-1,4-benzoquinol methylase: SOTONIA1_00454.
- (S)-3-Methyl-2-oxopentanoic acid + Enzyme N6-(lipoyl)lysine <=> [Dihydrolipoyllysine-residue (2-methylpropanoyl)transferase] S-(2-methylbutanoyl)dihydrolipoyllysine + CO2 (R04225, EC 1.2.4.4). Catalysed by 2-oxoisovalerate dehydrogenase E1 component: SOTONIA1_00358.
- Enzyme N6-(dihydrolipoyl)lysine + NAD+ <=> Enzyme N6-(lipoyl)lysine + NADH + H+ (R07618, EC 1.8.1.4). Catalysed by dihydrolipoyl dehydrogenase: SOTONIA1_00593.

## Other genes on the map
- SOTONIA1_00868: putative glycerol-3-phosphate acyltransferase PlsX [K03621; EC 2.3.1.274]

## Modules complete in this genome
- Shikimate pathway, phosphoenolpyruvate + erythrose-4P => chorismate (M00022)
- Heme biosynthesis, plants and bacteria, glutamate => heme (M00121)
